One subsystem of GCF_015550705.1 (pascalaldo/bigg_models_data), a genome-scale metabolic model of an organism or community that the file does not name: 9 reactions and 7 genes.
The model file names no subsystems; reactions are grouped by the subsystem or pathway that their identifiers have in BiGG, VMH, KEGG or MetaCyc, so a group may be only a fragment of its pathway.

1. CELBt2
   Cellobiose [extracellular space] + H+ [extracellular space] => Cellobiose [cytosol] + H+ [cytosol]
   Genes: CLOINNGCF_015550705_01750

2. GALt2_3
   Beta D-Galactose [extracellular space] + H+ [extracellular space] => Beta D-Galactose [cytosol] + H+ [cytosol]
   Genes: CLOINNGCF_015550705_01750

3. GLCAt2
   Alpha D-glucose [extracellular space] + H+ [extracellular space] => Alpha D-glucose [cytosol] + H+ [cytosol]
   Genes: CLOINNGCF_015550705_01750

4. MALt3r
   H+ [extracellular space] + L-Malate [cytosol] => H+ [cytosol] + L-Malate [extracellular space]
   Genes: CLOINNGCF_015550705_13520 or CLOINNGCF_015550705_13580

5. NAt6
   H+ [extracellular space] + Sodium [extracellular space] => H+ [cytosol] + Sodium [cytosol]
   Genes: CLOINNGCF_015550705_05560

6. D sorbitol transport in via proton symport
   H+ [extracellular space] + D-Sorbitol [extracellular space] => H+ [cytosol] + D-Sorbitol [cytosol]
   Genes: CLOINNGCF_015550705_01750

7. XANt3
   Uracil [extracellular space] + Xanthine [extracellular space] => Uracil [cytosol] + Xanthine [cytosol]
   Genes: CLOINNGCF_015550705_18480

8. Major Facilitator(MFS) TCDB:2.A.18.6.3
   L-Aspartate [extracellular space] + Sodium [extracellular space] => L-Aspartate [cytosol] + Sodium [cytosol]
   Genes: CLOINNGCF_015550705_00480

9. Major Facilitator(MFS) TCDB:2.A.1.14.6
   Sodium [extracellular space] + Phosphate [extracellular space] => Sodium [cytosol] + Phosphate [cytosol]
   Genes: CLOINNGCF_015550705_01025

Genes: CLOINNGCF_015550705_01750, CLOINNGCF_015550705_13520, CLOINNGCF_015550705_13580, CLOINNGCF_015550705_05560, CLOINNGCF_015550705_18480, CLOINNGCF_015550705_00480, CLOINNGCF_015550705_01025

Subsystem: Secondary transporters